# Arginine biosynthesis - Klebsiella pneumoniae 32192
KEGG pathway kpne00220
Organism: Klebsiella pneumoniae 32192 (Prokaryotes > Bacteria > Enterobacteria > Klebsiella)
Derived from the reference map by orthology, which does not show that the pathway is active here.
Class: Metabolism > Amino acid metabolism

Ornithine biosynthesis, glutamate => ornithine (module M00028, complete in this genome):
1) L-Glutamate => N-Acetyl-L-glutamate. Acetyl-CoA + L-Glutamate <=> CoA + N-Acetyl-L-glutamate (R00259, EC 2.3.1.1). Catalysed by amino-acid N-acetyltransferase: KU54_004995.
2) N-Acetyl-L-glutamate => N-Acetyl-L-glutamate 5-phosphate. ATP + N-Acetyl-L-glutamate <=> ADP + N-Acetyl-L-glutamate 5-phosphate (R02649, EC 2.7.2.8). Catalysed by acetylglutamate kinase: KU54_026270.
3) N-Acetyl-L-glutamate 5-phosphate => N-Acetyl-L-glutamate 5-semialdehyde. N-Acetyl-L-glutamate 5-semialdehyde + Orthophosphate + NADP+ <=> N-Acetyl-L-glutamate 5-phosphate + NADPH + H+ (R03443, EC 1.2.1.38). Catalysed by N-acetyl-gamma-glutamyl-phosphate reductase: KU54_026275.
4) N-Acetyl-L-glutamate 5-semialdehyde => N-Acetylornithine. N-Acetylornithine + 2-Oxoglutarate <=> N-Acetyl-L-glutamate 5-semialdehyde + L-Glutamate (R02283, EC 2.6.1.11). Catalysed by acetylornithine/N-succinyldiaminopimelate aminotransferase: argD (KU54_001910).
5) N-Acetylornithine => L-Ornithine. N-Acetylornithine + H2O <=> Acetate + L-Ornithine (R00669, EC 3.5.1.16). Catalysed by acetylornithine deacetylase: KU54_026280.

Arginine biosynthesis, ornithine => arginine (module M00844, complete in this genome):
1) Carbamoyl phosphate + L-Ornithine => L-Citrulline. Carbamoyl phosphate + L-Ornithine <=> Orthophosphate + L-Citrulline (R01398, EC 2.1.3.3). Catalysed by ornithine carbamoyltransferase: KU54_023970.
2) L-Citrulline + L-Aspartate => N-(L-Arginino)succinate. ATP + L-Citrulline + L-Aspartate <=> AMP + Diphosphate + N-(L-Arginino)succinate (R01954, EC 6.3.4.5). Catalysed by argininosuccinate synthase: KU54_002815.
3) N-(L-Arginino)succinate => L-Arginine + Fumarate. N-(L-Arginino)succinate <=> Fumarate + L-Arginine (R01086, EC 4.3.2.1). Catalysed by argininosuccinate lyase: KU54_026265.

Ornithine-ammonia cycle (module M00978, partly present):
1) Ammonia => L-Glutamine. ATP + L-Glutamate + Ammonia <=> ADP + Orthophosphate + L-Glutamine (R00253, EC 6.3.1.2). Catalysed by glutamine synthetase: glnA (KU54_026640).
2) L-Glutamine => Carbamoyl phosphate. 2 ATP + L-Glutamine + HCO3- + H2O <=> 2 ADP + Orthophosphate + L-Glutamate + Carbamoyl phosphate (R00575, EC 6.3.5.5). Catalysed by carbamoyl-phosphate synthase large subunit: carB (KU54_022715); carbamoyl-phosphate synthase small subunit: KU54_022720.
3) Carbamoyl phosphate => L-Citrulline. Reaction R01398 (KU54_023970), as in step 1 of module M00844.
4) L-Citrulline => N-(L-Arginino)succinate. Reaction R01954 (KU54_002815), as in step 2 of module M00844.
5) N-(L-Arginino)succinate => L-Arginine. Reaction R01086 (KU54_026265), as in step 3 of module M00844.
6) L-Arginine => CO2 + Ammonia. Reaction R13308. No gene is listed for this step.

Further reactions:
- N-Acetyl-L-citrulline => L-Citrulline. N-Acetyl-L-citrulline + H2O <=> Acetate + L-Citrulline (R09107, EC 3.5.1.16). Catalysed by acetylornithine deacetylase: KU54_026280.
- L-Glutamate <=> Ammonia. L-Glutamate + NAD+ + H2O <=> 2-Oxoglutarate + Ammonia + NADH + H+ (R00243, EC 1.4.1.3). Catalysed by glutamate dehydrogenase (NAD(P)+): KU54_014230.
- L-Glutamate <=> Ammonia. L-Glutamate + NADP+ + H2O <=> 2-Oxoglutarate + Ammonia + NADPH + H+ (R00248, EC 1.4.1.3, 1.4.1.4). Catalysed by glutamate dehydrogenase (NAD(P)+): KU54_014230; glutamate dehydrogenase (NADP+): KU54_015660.
- L-Glutamine => Ammonia. L-Glutamine + H2O <=> L-Glutamate + Ammonia (R00256, EC 3.5.1.2, 6.3.5.5). Catalysed by glutaminase: KU54_013395; carbamoyl-phosphate synthase large subunit: carB; carbamoyl-phosphate synthase small subunit: KU54_022720.
- Urea => Ammonia + HCO3-. Urea + 2 H2O <=> HCO3- + 2 Ammonia (R13420, EC 3.5.1.5). Catalysed by urease subunit beta: ureB (KU54_003430); urease subunit gamma: ureA (KU54_003435).
- 2-Oxoglutarate => L-Glutamate. L-Alanine + 2-Oxoglutarate <=> Pyruvate + L-Glutamate (R00258, EC 2.6.1.2). Catalysed by alanine-synthesizing transaminase: KU54_007665.
- 2-Oxoglutarate => L-Glutamate. L-Aspartate + 2-Oxoglutarate <=> Oxaloacetate + L-Glutamate (R00355, EC 2.6.1.1). Catalysed by aspartate aminotransferase: KU54_017210.

Modules complete in this genome:
- Ornithine biosynthesis, glutamate => ornithine (M00028)
- Arginine biosynthesis, ornithine => arginine (M00844)
